A KEGG organism pathway
Organism: Methanobrevibacter sp. TLL-48-HuF1 (Prokaryotes > Archaea > Methanobacteriota > Methanobrevibacter)
Genes are placed on KEGG's reference pathway by orthology. The organism may not use every step.

Reactions
- D-Mannose 6-phosphate <=> D-Mannose 1-phosphate (R01818, EC 5.4.2.8). Catalysed by phosphomannomutase / phosphoglucomutase: glmM (K4897_03815).
- D-Fructose 1,6-bisphosphate => D-Fructose 6-phosphate. D-Fructose 1,6-bisphosphate + H2O <=> D-Fructose 6-phosphate + Orthophosphate (R00762, EC 3.1.3.11). Catalysed by fructose 1,6-bisphosphate aldolase/phosphatase: K4897_03640.
- D-Fructose 1,6-bisphosphate <=> D-Glyceraldehyde 3-phosphate. D-Fructose 1,6-bisphosphate <=> Glycerone phosphate + D-Glyceraldehyde 3-phosphate (R01068, EC 4.1.2.13). Catalysed by fructose 1,6-bisphosphate aldolase/phosphatase: K4897_03640; fructose-bisphosphate aldolase / 2-amino-3,7-dideoxy-D-threo-hept-6-ulosonate synthase: K4897_00700.
- D-Glyceraldehyde 3-phosphate <=> Glycerone phosphate (R01015, EC 5.3.1.1). Catalysed by triosephosphate isomerase (TIM): tpiA (K4897_06880).
- D-Fructose 1-phosphate <=> Glycerone phosphate + D-Glyceraldehyde (R02568, EC 4.1.2.13). Catalysed by fructose 1,6-bisphosphate aldolase/phosphatase: K4897_03640; fructose-bisphosphate aldolase / 2-amino-3,7-dideoxy-D-threo-hept-6-ulosonate synthase: K4897_00700.

This pathway is Fructose and mannose metabolism - Methanobrevibacter sp. TLL-48-HuF1.
KEGG pathway metv00051
Class: Metabolism > Carbohydrate metabolism
